A KEGG organism pathway
Organism: Helicobacter cetorum MIT 00-7128 (Prokaryotes > Bacteria > Campylobacterota > Helicobacter)
Genes are placed on KEGG's reference pathway by orthology. The organism may not use every step.

Reaction sequence 1
Step 1: ADP => dADP. dADP + Thioredoxin disulfide + H2O <=> Thioredoxin + ADP (R02017, EC 1.17.4.1). Catalysed by ribonucleoside-diphosphate reductase alpha chain: HCW_05410; ribonucleoside-diphosphate reductase beta chain: nrdF (HCW_07770).
Step 2: dADP <=> dATP. ATP + dADP <=> ADP + dATP (R01137, EC 2.7.4.6). Catalysed by nucleoside-diphosphate kinase: ndk (HCW_03010).
Step 3: New starting compound: GDP => dGDP. dGDP + Thioredoxin disulfide + H2O <=> GDP + Thioredoxin (R02019, EC 1.17.4.1). Catalysed by ribonucleoside-diphosphate reductase alpha chain: HCW_05410; ribonucleoside-diphosphate reductase beta chain: nrdF.
Step 4: dGDP <=> dGTP. ATP + dGDP <=> ADP + dGTP (R01857, EC 2.7.4.6). Catalysed by nucleoside-diphosphate kinase: ndk.
Step 5: New starting compound: CDP => dCDP. dCDP + Thioredoxin disulfide + H2O <=> Thioredoxin + CDP (R02024, EC 1.17.4.1). Catalysed by ribonucleoside-diphosphate reductase alpha chain: HCW_05410; ribonucleoside-diphosphate reductase beta chain: nrdF.
Step 6: dCDP <=> dCTP. ATP + dCDP <=> ADP + dCTP (R02326, EC 2.7.4.6). Catalysed by nucleoside-diphosphate kinase: ndk.
Step 7: New starting compound: UDP <=> dUDP. dUDP + Thioredoxin disulfide + H2O <=> Thioredoxin + UDP (R02018, EC 1.17.4.1). Catalysed by ribonucleoside-diphosphate reductase alpha chain: HCW_05410; ribonucleoside-diphosphate reductase beta chain: nrdF.
Step 8: dUDP <=> dUTP. ATP + dUDP <=> ADP + dUTP (R02331, EC 2.7.4.6). Catalysed by nucleoside-diphosphate kinase: ndk.

Reaction sequence 2
Step 1: UDP <=> dUDP. Reaction R02018 (HCW_05410, nrdF), as in step 7 of reaction sequence 1.
Step 2: dUDP <=> dUTP. Reaction R02331 (ndk), as in step 8 of reaction sequence 1.
Step 3: dUTP => dUMP. dUTP + H2O <=> dUMP + Diphosphate (R02100, EC 3.6.1.23). Catalysed by dUTP diphosphatase: dut (HCW_05060).
Step 4: dUMP => dTMP. 5,10-Methylenetetrahydrofolate + dUMP + NADPH + H+ <=> Tetrahydrofolate + dTMP + NADP+ (R06613, EC 2.1.1.148). Catalysed by thymidylate synthase (FAD): thyX (HCW_01300).
Step 5: dTMP => dTDP. ATP + dTMP <=> ADP + dTDP (R02094, EC 2.7.4.9). Catalysed by dTMP kinase: tmk (HCW_01585).
Step 6: dTDP <=> dTTP. ATP + dTDP <=> ADP + dTTP (R02093, EC 2.7.4.6). Catalysed by nucleoside-diphosphate kinase: ndk.

Reaction sequence 3
Step 1: IMP => Xanthosine 5'-phosphate. IMP + NAD+ + H2O <=> Xanthosine 5'-phosphate + NADH + H+ (R01130, EC 1.1.1.205). Catalysed by IMP dehydrogenase: HCW_07215.
Step 2: Xanthosine 5'-phosphate => GMP. ATP + Xanthosine 5'-phosphate + Ammonia <=> AMP + Diphosphate + GMP (R01230, EC 6.3.5.2). Catalysed by GMP synthase (glutamine-hydrolysing): guaA (HCW_07840). Alternatively: ATP + Xanthosine 5'-phosphate + L-Glutamine + H2O <=> AMP + Diphosphate + GMP + L-Glutamate (R01231, EC 6.3.5.2). Catalysed by GMP synthase (glutamine-hydrolysing): guaA.
Step 3: GMP <=> GDP. ATP + GMP <=> ADP + GDP (R00332, EC 2.7.4.8). Catalysed by guanylate kinase: gmk (HCW_06115).
Step 4: GDP <=> GTP. ATP + GDP <=> ADP + GTP (R00330, EC 2.7.4.6). Catalysed by nucleoside-diphosphate kinase: ndk.

Reaction sequence 4
Step 1: UMP <=> UDP. ATP + UMP <=> ADP + UDP (R00158, EC 2.7.4.22). Catalysed by uridylate kinase: pyrH (HCW_06950).
Step 2: UDP <=> UTP. ATP + UDP <=> ADP + UTP (R00156, EC 2.7.4.6). Catalysed by nucleoside-diphosphate kinase: ndk.
Step 3: UTP => CTP. ATP + UTP + Ammonia <=> ADP + Orthophosphate + CTP (R00571, EC 6.3.4.2). Catalysed by CTP synthase: pyrG (HCW_04170). Alternatively: ATP + UTP + L-Glutamine + H2O <=> ADP + Orthophosphate + CTP + L-Glutamate (R00573, EC 6.3.4.2). Catalysed by CTP synthase: pyrG.
Step 4: CTP <=> CDP. ATP + CDP <=> ADP + CTP (R00570, EC 2.7.4.6). Catalysed by nucleoside-diphosphate kinase: ndk.

Reaction sequence 5
Step 1: IMP => N6-(1,2-Dicarboxyethyl)-AMP. GTP + IMP + L-Aspartate <=> GDP + Orthophosphate + N6-(1,2-Dicarboxyethyl)-AMP (R01135, EC 6.3.4.4). Catalysed by adenylosuccinate synthase: HCW_07795.
Step 2: N6-(1,2-Dicarboxyethyl)-AMP => AMP. N6-(1,2-Dicarboxyethyl)-AMP <=> Fumarate + AMP (R01083, EC 4.3.2.2). Catalysed by adenylosuccinate lyase: HCW_08685.
Step 3: AMP <=> ADP. ATP + AMP <=> 2 ADP (R00127, EC 2.7.4.3). Catalysed by adenylate kinase: adk (HCW_06715).
Step 4: ADP <=> ATP. ATP + NDP <=> ADP + Nucleoside triphosphate (R00331, EC 2.7.4.6). Catalysed by nucleoside-diphosphate kinase: ndk.

Reaction sequence 6 (genes listed for only part of it)
Step 1: GMP => Guanosine. GMP + H2O <=> Guanosine + Orthophosphate (R01227, EC 3.1.3.5). Catalysed by 5'/3'-nucleotidase: surE (HCW_05320).
Step 2: Guanosine <=> Guanine. Guanosine + Orthophosphate <=> Guanine + alpha-D-Ribose 1-phosphate (R02147, EC 2.4.2.1). Catalysed by purine-nucleoside phosphorylase: HCW_03995.
Step 3: Guanine => Xanthine. Reaction R01676. No gene is listed for this step.
Step 4: Xanthine => Urate. Reaction R02103 or R02107. No gene is listed for this step.

Further reactions
IMP => Inosine. IMP + H2O <=> Inosine + Orthophosphate (R01126, EC 3.1.3.5). Catalysed by 5'/3'-nucleotidase: surE.
AMP => Adenosine. AMP + H2O <=> Adenosine + Orthophosphate (R00183, EC 3.1.3.5). Catalysed by 5'/3'-nucleotidase: surE.
Inosine <=> Hypoxanthine. Inosine + Orthophosphate <=> Hypoxanthine + alpha-D-Ribose 1-phosphate (R01863, EC 2.4.2.1). Catalysed by purine-nucleoside phosphorylase: HCW_03995.
Adenine <=> AMP. AMP + Diphosphate <=> Adenine + 5-Phospho-alpha-D-ribose 1-diphosphate (R00190, EC 2.4.2.7). Catalysed by adenine phosphoribosyltransferase: HCW_06280.
dGMP => Deoxyguanosine. dGMP + H2O <=> Deoxyguanosine + Orthophosphate (R01968, EC 3.1.3.5). Catalysed by 5'/3'-nucleotidase: surE.
Deoxyguanosine <=> Guanine. Deoxyguanosine + Orthophosphate <=> Guanine + 2-Deoxy-D-ribose 1-phosphate (R01969, EC 2.4.2.1). Catalysed by purine-nucleoside phosphorylase: HCW_03995.
Guanine => GMP. GMP + Diphosphate <=> Guanine + 5-Phospho-alpha-D-ribose 1-diphosphate (R01229, EC 2.4.2.22). Catalysed by xanthine phosphoribosyltransferase: HCW_04735.
dGMP <=> dGDP. ATP + dGMP <=> ADP + dGDP (R02090, EC 2.7.4.8). Catalysed by guanylate kinase: gmk.
UMP => Uridine. UMP + H2O <=> Uridine + Orthophosphate (R00963, EC 3.1.3.5). Catalysed by 5'/3'-nucleotidase: surE.
CMP => Cytidine. CMP + H2O <=> Cytidine + Orthophosphate (R00511, EC 3.1.3.5). Catalysed by 5'/3'-nucleotidase: surE.
dUMP => dUDP. ATP + dUMP <=> ADP + dUDP (R02098, EC 2.7.4.9). Catalysed by dTMP kinase: tmk.
dUMP => Deoxyuridine. dUMP + H2O <=> Deoxyuridine + Orthophosphate (R02102, EC 3.1.3.5). Catalysed by 5'/3'-nucleotidase: surE.
dCMP => Deoxycytidine. dCMP + H2O <=> Deoxycytidine + Orthophosphate (R01664, EC 3.1.3.5). Catalysed by 5'/3'-nucleotidase: surE.
dCTP => dUTP. dCTP + H2O <=> dUTP + Ammonia (R02325, EC 3.5.4.13). Catalysed by dCTP deaminase: dcd (HCW_04900).
dTMP => Thymidine. dTMP + H2O <=> Thymidine + Orthophosphate (R01569, EC 3.1.3.5). Catalysed by 5'/3'-nucleotidase: surE.
dTTP => dTMP. dTTP + H2O <=> dTMP + Diphosphate (R11323, EC 3.6.1.-). Catalysed by nucleoside triphosphate pyrophosphatase: HCW_00135.
Adenosine <=> Adenine. Adenosine + Orthophosphate <=> Adenine + alpha-D-Ribose 1-phosphate (R01561, EC 2.4.2.1). Catalysed by purine-nucleoside phosphorylase: HCW_03995.
Xanthine => Xanthosine 5'-phosphate. Xanthosine 5'-phosphate + Diphosphate <=> Xanthine + 5-Phospho-alpha-D-ribose 1-diphosphate (R02142, EC 2.4.2.22). Catalysed by xanthine phosphoribosyltransferase: HCW_04735.
Xanthosine 5'-phosphate => Xanthosine. Xanthosine 5'-phosphate + H2O <=> Xanthosine + Orthophosphate (R02719, EC 3.1.3.5). Catalysed by 5'/3'-nucleotidase: surE.
Xanthosine <=> Xanthine. Xanthosine + Orthophosphate <=> Xanthine + alpha-D-Ribose 1-phosphate (R02297, EC 2.4.2.1). Catalysed by purine-nucleoside phosphorylase: HCW_03995.
UTP => UMP. UTP + H2O <=> UMP + Diphosphate (R00662, EC 3.6.1.-). Catalysed by nucleoside triphosphate pyrophosphatase: HCW_00135.
CTP => CMP. CTP + H2O <=> CMP + Diphosphate (R00515, EC 3.6.1.-). Catalysed by nucleoside triphosphate pyrophosphatase: HCW_00135.
dIDP <=> dITP. ATP + dIDP <=> ADP + dITP (R03530, EC 2.7.4.6). Catalysed by nucleoside-diphosphate kinase: ndk.
2'-Deoxyinosine 5'-phosphate => Deoxyinosine. 2'-Deoxyinosine 5'-phosphate + H2O <=> Deoxyinosine + Orthophosphate (R12958, EC 3.1.3.5). Catalysed by 5'/3'-nucleotidase: surE.
Deoxyinosine <=> Hypoxanthine. Deoxyinosine + Orthophosphate <=> Hypoxanthine + 2-Deoxy-D-ribose 1-phosphate (R02748, EC 2.4.2.1). Catalysed by purine-nucleoside phosphorylase: HCW_03995.
IDP <=> ITP. ATP + IDP <=> ADP + ITP (R00722, EC 2.7.4.6). Catalysed by nucleoside-diphosphate kinase: ndk.
dAMP <=> dADP. ATP + dAMP <=> ADP + dADP (R01547, EC 2.7.4.3). Catalysed by adenylate kinase: adk.
dAMP => Deoxyadenosine. dAMP + H2O <=> Deoxyadenosine + Orthophosphate (R02088, EC 3.1.3.5). Catalysed by 5'/3'-nucleotidase: surE.
Deoxyadenosine <=> Adenine. Deoxyadenosine + Orthophosphate <=> Adenine + 2-Deoxy-D-ribose 1-phosphate (R02557, EC 2.4.2.1). Catalysed by purine-nucleoside phosphorylase: HCW_03995.

The pathway described above: Nucleotide metabolism - Helicobacter cetorum MIT 00-7128
KEGG pathway hce01232
Class: Pathway map

Modules complete in this genome
Adenine ribonucleotide biosynthesis, IMP => ADP,ATP (M00049)
Guanine ribonucleotide biosynthesis, IMP => GDP,GTP (M00050)
Pyrimidine ribonucleotide biosynthesis, UMP => UDP/UTP,CDP/CTP (M00052)
Deoxyribonucleotide biosynthesis, ADP/GDP/CDP/UDP => dATP/dGTP/dCTP/dUTP (M00053)
Pyrimidine deoxyribonucleotide biosynthesis, UDP => dTTP (M00938)
